One subsystem of Clostridium difficile CD196 (MrKort/sbml-glpk_converter), a genome-scale metabolic model of Clostridioides difficile CD196: 14 reactions and 17 genes.

1. S-adenosylhomocysteine nucleosidase reversible, EC 3.2.2.9
   H2O + S-Adenosyl-L-homocysteine ⇌ Adenine + S-Ribosyl-L-homocysteine  (cytosol)
   Genes: (645462.11.peg.2603 or 645462.11.peg.2567) and (645462.11.peg.2603 or 645462.11.peg.2567)

2. S-ribosylhomocysteine cleavage enzyme, EC 4.4.1.21
   S-Ribosyl-L-homocysteine → L-homocysteine + 4,5-dihydroxy-2,3-pentanedione  (cytosol)
   Genes: 645462.11.peg.3607

3. O-Acetyl-L-homoserine acetate-lyase, EC 2.5.1.49
   O-Acetyl-L-homoserine + Reduced thioredoxin + thiosulfate(2-) ⇌ H+ + acetate + L-homocysteine + Oxidized thioredoxin + Sulfite  (cytosol)
   Genes: 645462.11.peg.1854

4. cysteine synthase (Thiosulfate), EC 2.5.1.47
   Reduced thioredoxin + thiosulfate(2-) + O-Acetyl-L-serine ⇌ H+ + acetate + Oxidized thioredoxin + Sulfite + L-cysteine  (cytosol)
   Genes: 645462.11.peg.1606

5. 5-MethyltetrahydrofolateL-homocysteine S-methyltransferase, EC 2.1.1.13
   L-homocysteine + 5-Methyltetrahydrofolate ⇌ H+ + 5,6,7,8-Tetrahydrofolate + L-methionine  (cytosol)
   Genes: 645462.11.peg.1755 or 645462.11.peg.3605

6. methionine adenosyltransferase, EC 1.1.1.40
   H2O + ATP + L-methionine → phosphate + Diphosphate + S-Adenosyl-L-methionine  (cytosol)
   Genes: 645462.11.peg.145

7. methionine g lyase, EC 4.4.1.11
   H2O + L-methionine → 2-Oxobutanoate + Ammonium + Methanethiol  (cytosol)

8. O-acetylhomoserine (thiol)-lyase, EC 2.5.1.49
   O-Acetyl-L-homoserine + Hydrogen sulfide → H+ + acetate + L-homocysteine  (cytosol)
   Genes: 645462.11.peg.1854

9. cystathionine b-lyase, EC 4.4.1.8
   H2O + L-cystathionine → pyruvate + Ammonium + L-homocysteine  (cytosol)
   Genes: 645462.11.peg.1910 or 645462.11.peg.2693 or 645462.11.peg.2731 or 645462.11.peg.2982

10. homoserine O-succinyltransferase, EC 2.3.1.46
   L-homoserine + Succinyl-CoA → CoA + O-Succinyl-L-homoserine  (cytosol)
   Genes: 645462.11.peg.1855

11. O-succinylhomoserine lyase (H2S), irreversible, EC 4.2.99.9
   Hydrogen sulfide + O-Succinyl-L-homoserine → H+ + L-homocysteine + Succinate  (cytosol)
   Genes: 645462.11.peg.1854

12. Serine acetyltransferase (EC 2.3.1.30)
   Acetyl-CoA + L-serine → CoA + O-Acetyl-L-serine  (cytosol)
   Genes: 645462.11.peg.1607 or 645462.11.peg.1684 or 645462.11.peg.3237

13. cysteine synthase, EC 2.5.1.47
   Hydrogen sulfide + O-Acetyl-L-serine → H+ + acetate + L-cysteine  (cytosol)
   Genes: 645462.11.peg.1606

14. L-serine ammonia-lyase Glycine, serine and threonine metabolism EC:4.3.1.17
   L-serine → pyruvate + Ammonium  (cytosol)
   Genes: 645462.11.peg.3232

Genes: 645462.11.peg.2603, 645462.11.peg.2567, 645462.11.peg.1854, 645462.11.peg.1606, 645462.11.peg.1910, 645462.11.peg.2693, 645462.11.peg.2731, 645462.11.peg.2982, 645462.11.peg.1855, 645462.11.peg.145, 645462.11.peg.1755, 645462.11.peg.3605, 645462.11.peg.3607, 645462.11.peg.1607, 645462.11.peg.1684, 645462.11.peg.3237, 645462.11.peg.3232

Subsystem: Methionine and cysteine metabolism